Pyrimidine metabolism in Desulfovibrio fairfieldensis
Subsystem of KBase model GCF_001553605.1, a genome-scale metabolic model of Desulfovibrio fairfieldensis. It holds 30 reactions and 25 genes.
The model file names no subsystems; reactions are grouped by the subsystem or pathway that their identifiers have in BiGG, VMH, KEGG or MetaCyc, so a group may be only a fragment of its pathway.

1. ATP:CMP phosphotransferase, EC 2.7.4.14, 2.7.4.25
   ATP + CMP + H+ <-> ADP + CDP  (cytosol)
   Genes: AXF13_RS10705

2. ATP:CDP phosphotransferase, EC 2.7.4.6
   ATP + CDP <-> ADP + CTP  (cytosol)
   Genes: AXF13_RS03020

3. 2'-Deoxyuridine 5'-triphosphate:oxydized-thioredoxin 2'-oxidoreductase, EC 1.17.4.2
   CTP + trdrd -> H2O + dCTP + trdox  (cytosol)
   Genes: AXF13_RS07580

4. ATP:dCDP phosphotransferase, EC 2.7.4.6
   ATP + dCDP <-> ADP + dCTP  (cytosol)
   Genes: AXF13_RS03020

5. NADPH:oxidized-thioredoxin oxidoreductase, EC 1.6.4.5, 1.8.1.9
   NADPH + H+ + trdox <-> NADP + trdrd  (cytosol)
   Genes: AXF13_RS12725 and AXF13_RS06295

6. 2'-Deoxyuridine 5'-triphosphate:oxydized-thioredoxin 2'-oxidoreductase, EC 1.17.4.2
   UTP + trdrd -> H2O + dUTP + trdox  (cytosol)
   Genes: AXF13_RS07580

7. ATP:dUDP phosphotransferase, EC 2.7.4.6
   ATP + dUDP <-> ADP + dUTP  (cytosol)
   Genes: AXF13_RS03020

8. dUTP nucleotidohydrolase, EC 3.6.1.19, 3.6.1.23
   H2O + dUTP -> PPi + 2 H+ + dUMP  (cytosol)
   Genes: AXF13_RS10995

9. 2'-Deoxyuridine 5'-monophosphate phosphohydrolase, EC 3.1.3.5
   H2O + dUMP -> Phosphate + Deoxyuridine  (cytosol)
   Genes: AXF13_RS05710 or AXF13_RS14435

10. deoxyuridine:orthophosphate 2-deoxy-D-ribosyltransferase, EC 2.4.2.1, 2.4.2.23, 2.4.2.3
   Phosphate + Deoxyuridine <-> Uracil + deoxyribose-1-phosphate  (cytosol)
   Genes: AXF13_RS05335 and AXF13_RS00345

11. uracil hydro-lyase (adding D-ribose 5-phosphate;pseudouridine-5'-phosphate-forming), EC 3.2.-.-, 4.2.1.70
   Uracil + ribose-5-phosphate -> H2O + Pseudouridine 5'-phosphate  (cytosol)
   Genes: (AXF13_RS12945 and AXF13_RS02545) or (AXF13_RS11020 and AXF13_RS04570 and AXF13_RS08575)

12. UMP:diphosphate phospho-alpha-D-ribosyltransferase, EC 2.4.2.9
   Uracil + PRPP -> PPi + H+ + UMP  (cytosol)
   Genes: AXF13_RS04320 and AXF13_RS04090

13. Uridine 5'-monophosphate phosphohydrolase, EC 3.1.3.5
   H2O + UMP -> Phosphate + Uridine  (cytosol)
   Genes: AXF13_RS05710

14. ATP:UMP phosphotransferase, EC 2.7.4.14, 2.7.4.22, 2.7.4.4
   ATP + H+ + UMP -> ADP + UDP  (cytosol)

15. 5,10-methylenetetrahydrofolate,NADPH:dUMP C-methyltransferase, EC 2.1.1.148
   5-10-Methylenetetrahydrofolate + dUMP + FADH2 -> FAD + H+ + Tetrahydrofolate + dTMP  (cytosol)

16. Thymidylate 5'-phosphohydrolase, EC 3.1.3.35, 3.1.3.5
   H2O + dTMP -> Phosphate + Thymidine  (cytosol)
   Genes: AXF13_RS05710

17. ATP:dTMP phosphotransferase, EC 2.7.4.12, 2.7.4.13, 2.7.4.9
   ATP + H+ + dTMP <-> ADP + dTDP  (cytosol)
   Genes: AXF13_RS14445

18. ATP:dTDP phosphotransferase, EC 2.7.4.6
   ATP + dTDP <-> ADP + TTP  (cytosol)
   Genes: AXF13_RS03020

19. UTP:ammonia ligase(ADP-forming), EC 6.3.4.2
   ATP + NH3 + UTP <-> ADP + Phosphate + CTP + 2 H+  (cytosol)
   Genes: AXF13_RS06005

20. ATP:dCMP phosphotransferase, EC 2.7.4.14, 2.7.4.25
   ATP + H+ + dCMP <-> ADP + dCDP  (cytosol)
   Genes: AXF13_RS10705

21. 2'-Deoxycytidine 5'-monophosphate phosphohydrolase, EC 3.1.3.-, 3.1.3.5
   H2O + dCMP -> Phosphate + Deoxycytidine  (cytosol)
   Genes: AXF13_RS05710

22. Orotidine-5'-phosphate:diphosphate phospho-alpha-D-ribosyl-transferase, EC 2.4.2.10
   PRPP + Orotate -> PPi + H+ + Orotidylic acid  (cytosol)
   Genes: AXF13_RS14160

23. orotidine-5'-phosphate carboxy-lyase (UMP-forming), EC 4.1.1.23
   H+ + Orotidylic acid -> CO2 + UMP  (cytosol)
   Genes: AXF13_RS03945

24. (S)-Dihydroorotate amidohydrolase, EC 3.5.2.3
   H2O + S-Dihydroorotate <-> H+ + N-Carbamoyl-L-aspartate  (cytosol)
   Genes: AXF13_RS15580

25. Cytidine-5'-monophosphate phosphohydrolase, EC 3.1.3.5, 3.1.3.91
   H2O + CMP -> Phosphate + Cytidine  (cytosol)
   Genes: AXF13_RS05710

26. ITP:cytidine 5'-phosphotransferase, EC 2.7.1.48
   ITP + Cytidine <-> CMP + H+ + IDP  (cytosol)
   Genes: AXF13_RS10705

27. hydrogen-carbonate:L-glutamine amido-ligase (ADP-forming, carbamate-phosphorylating), EC 6.3.5.5
   H2O + 2 ATP + L-Glutamine + H2CO3 -> 2 ADP + Phosphate + L-Glutamate + 2 H+ + Carbamoylphosphate  (cytosol)
   Genes: AXF13_RS07395 and AXF13_RS07400

28. Carbamoyl-phosphate:L-aspartate carbamoyltransferase, EC 2.1.3.2
   L-Aspartate + Carbamoylphosphate -> Phosphate + H+ + N-Carbamoyl-L-aspartate  (cytosol)
   Genes: AXF13_RS15575

29. ATP:UDP phosphotransferase, EC 2.7.4.6
   ATP + UDP <-> ADP + UTP  (cytosol)
   Genes: AXF13_RS03020

30. UTP:L-glutamine amido-ligase (ADP-forming), EC 6.3.4.2
   H2O + ATP + L-Glutamine + UTP -> ADP + Phosphate + L-Glutamate + CTP + 2 H+  (cytosol)
   Genes: AXF13_RS06005

Genes: AXF13_RS10705, AXF13_RS03020, AXF13_RS05710, AXF13_RS07580, AXF13_RS03945, AXF13_RS14160, AXF13_RS15580, AXF13_RS12945, AXF13_RS02545, AXF13_RS11020, AXF13_RS04570, AXF13_RS08575, AXF13_RS04320, AXF13_RS04090, AXF13_RS06005, AXF13_RS15575, AXF13_RS07395, AXF13_RS07400, AXF13_RS14435, AXF13_RS05335, AXF13_RS00345, AXF13_RS10995, AXF13_RS14445, AXF13_RS12725, AXF13_RS06295